Glyoxylate and dicarboxylate metabolism in an organism or community that the file does not name
Subsystem of Psychrobacter_sp_S18_bc14_testmultiplegenomes (TheMEMOLab/SalmonMicrobialGenomeAtlas_SMGA), a genome-scale metabolic model of an organism or community that the file does not name. It holds 6 reactions and 12 genes.
The model file names no subsystems; reactions are grouped by the subsystem or pathway that their identifiers have in BiGG, VMH, KEGG or MetaCyc, so a group may be only a fragment of its pathway.

- 2 H2O + O2 -> 2 Hydrogen peroxide in the cytosol. hydrogen peroxide hydrogen peroxide oxidoreductase (EC 1.11.1.21, 1.11.1.6), encoded by (Psychrobacter_sp._S18_bc14__testmultiplegenomes.RAST.CDS.818 or Psychrobacter_sp._S18_bc14__testmultiplegenomes.RAST.CDS.817 or Psychrobacter_sp._S18_bc14__testmultiplegenomes.RAST.CDS.819) or Psychrobacter_sp._S18_bc14__testmultiplegenomes.RAST.CDS.3225.
- Isocitrate -> Succinate + Glyoxylate in the cytosol. isocitrate glyoxylate lyase succinate forming (EC 4.1.3.1), encoded by Psychrobacter_sp._S18_bc14__testmultiplegenomes.RAST.CDS.1455.
- H2O + 10-Formyltetrahydrofolate -> H+ + Formate + 5,6,7,8-Tetrahydrofolate in the cytosol. 10 Formyltetrahydrofolate amidohydrolase (EC 3.5.1.10), encoded by Psychrobacter_sp._S18_bc14__testmultiplegenomes.RAST.CDS.1638.
- NAD+ + Formate -> CO2 + NADH in the cytosol. Formate NAD plus oxidoreductase (EC 1.17.1.9, 1.2.1.2), encoded by Psychrobacter_sp._S18_bc14__testmultiplegenomes.RAST.CDS.1113 or Psychrobacter_sp._S18_bc14__testmultiplegenomes.RAST.CDS.1114.
- H2O + 2-Phosphoglycolate -> Phosphate + Glycolate in the cytosol. 2 Phosphoglycolate phosphohydrolase (EC 3.1.3.18), encoded by Psychrobacter_sp._S18_bc14__testmultiplegenomes.RAST.CDS.2266 or Psychrobacter_sp._S18_bc14__testmultiplegenomes.RAST.CDS.2543 or Psychrobacter_sp._S18_bc14__testmultiplegenomes.RAST.CDS.2543 or Psychrobacter_sp._S18_bc14__testmultiplegenomes.RAST.CDS.2784.
- 2 H+ + 2-Oxoglutarate + L-Glutamine + 2 Reduced ferredoxin -> 2 L-Glutamate + 2 Oxidized ferredoxin in the cytosol. L glutamate ferredoxin oxidoreductase transaminating (EC 1.4.7.1), encoded by Psychrobacter_sp._S18_bc14__testmultiplegenomes.RAST.CDS.120.